Cyanoamino acid metabolism in Sphingobium sp. SYK-6
Subsystem of Path2Models BMID000000140477, a genome-scale metabolic model of Sphingobium sp. SYK-6. It holds 5 reactions and 11 genes.
The model assigns no subsystems; reactions are grouped by the KEGG pathway of their KEGG reaction, so a group may be only a fragment of its pathway. Arrows are two-way because the pipeline did not curate directions.

1. 5,10-Methylenetetrahydrofolate:glycine hydroxymethyltransferase (MNXR2619_i), EC 2.1.2.1
   (6R)-5,10-methylenetetrahydrofolate + H2O + glycine ⇌ L-serine + (6S)-5,6,7,8-tetrahydrofolate  (intracellular)
   Genes: SLG_29740 or MetaCyc_GI2Q_3018_MONOMER or MetaCyc_GI2Q_3956_MONOMER
   KEGG R00945

2. (5-Glutamyl)-peptide:amino-acid 5-glutamyltransferase (MNXR41383_i), EC 2.3.2.2
   H2O + gamma-Glutamyl-beta-cyanoalanine ⇌ H(+) + 3-cyano-L-alaninate + L-glutamate  (intracellular)
   Genes: SLG_01570 or SLG_18180 or SLG_32030
   KEGG R03970

3. gamma-Glutamyl-beta-aminopropiononitrile amidohydrolase (MNXR59575_i), EC 2.3.2.2
   H2O + gamma-glutamyl-beta-aminopropiononitrile ⇌ β-aminopropionitrile + L-glutamate  (intracellular)
   Genes: SLG_01570 or SLG_18180 or SLG_32030
   KEGG R03971

4. L-Asparagine amidohydrolase (MNXR842_i), EC 3.5.1.1, 3.5.1.38, 3.5.5.4
   NH4(+) + L-aspartate(1-) ⇌ L-asparagine zwitterion + H2O  (intracellular)
   Genes: SLG_25870 or SLG_25360 or SLG_26900 or MetaCyc_GI2Q_2627_MONOMER
   KEGG R00485

5. L-aspartate:ammonia ligase (AMP-forming) (MNXR844_i), EC 6.3.1.1, 6.3.5.4
   H(+) + diphosphate(3-) + AMP + L-asparagine zwitterion ⇌ NH4(+) + ATP + L-aspartate(1-)  (intracellular)
   Genes: SLG_25360 or SLG_25870 or SLG_26900 or MetaCyc_GI2Q_2576_MONOMER
   KEGG R00483